Veillonella sp. 3_1_44 (cgj-tang/MAMBO_MCMC_run): Lipopolysaccharide biosynthesis
Organism: Veillonella sp.
3 reactions and 3 genes.
The model file names no subsystems; reactions are grouped by the subsystem or pathway that their identifiers have in BiGG, VMH, KEGG or MetaCyc, so a group may be only a fragment of its pathway.

1. 3-deoxy-D-manno-octulosonic acid transferase, EC 2.4.99.13
   CMP-3-deoxy-D-manno-octulosonate + KDO-lipid IV(A) ⇌ CMP + H+ + KDO(2)-lipid IV(A)  (cytosol)
   Genes: 0000000.0.peg.1801

2. 3-deoxy-D-manno-octulosonic-acid 8-phosphate synthease, reversible, EC 2.5.1.55
   D-Arabinose 5-phosphate + H2O + Phosphoenolpyruvate ⇌ 3-Deoxy-D-manno-octulosonate 8-phosphate + phosphate  (cytosol)
   Genes: 0000000.0.peg.1798

3. sedoheptulose 7-phosphate isomerase (reversible), EC 5.3.1.-
   Sedoheptulose 7-phosphate ⇌ D-Glycero-D-manno-heptose 7-phosphate  (cytosol)
   Genes: 0000000.0.peg.148